One subsystem of mbry_add_from_modelseed_1 (xinlia/BuildGEM), a genome-scale metabolic model of Methylocystis bryophila: 10 reactions.
The model file names no subsystems; reactions are grouped by the subsystem or pathway that their identifiers have in BiGG, VMH, KEGG or MetaCyc, so a group may be only a fragment of its pathway.

- Chloroxanthin → Methoxyneurosporene in the cytosol. demethylspheroidene O-methyltransferase (EC 2.1.1.-, 2.1.1.210), no gene assigned.
- Zeaxanthin + 2 UDP-glucose → Zeaxanthin diglucoside + 2 UDP in the cytosol. UDP-glucose:zeaxanthin beta-D-glucosyltransferase (EC 2.4.1.276), no gene assigned.
- Demethylspheroidene + S-Adenosyl-L-methionine → Spheroidene + S-Adenosyl-homocysteine + H+ in the cytosol. S-adenosyl-L-methionine:demethylspheroidene O-methyltransferase (EC 2.1.1.210), no gene assigned.
- Hydroxyspirilloxanthin + S-Adenosyl-L-methionine → Spirilloxanthin + S-Adenosyl-homocysteine + H+ in the cytosol. S-adenosyl-L-methionine:demethylspheroidene O-methyltransferase (EC 2.1.1.-, 2.1.1.210), no gene assigned.
- 3',4'-Dihydrorhodovibrin + S-Adenosyl-L-methionine → 3,4,3',4'-Tetrahydrospirilloxanthin + S-Adenosyl-homocysteine + H+ in the cytosol. S-adenosyl-L-methionine:demethylspheroidene O-methyltransferase (EC 2.1.1.210), no gene assigned.
- Rhodopin + S-Adenosyl-L-methionine → 3,4-Dihydroanhydrorhodovibrin + S-Adenosyl-homocysteine + H+ in the cytosol. S-adenosyl-L-methionine:demethylspheroidene O-methyltransferase (EC 2.1.1.210), no gene assigned.
- 3,4-Dehydrorhodopin + S-Adenosyl-L-methionine → Anhydrorhodovibrin + S-Adenosyl-homocysteine + H+ in the cytosol. S-adenosyl-L-methionine:demethylspheroidene O-methyltransferase (EC 2.1.1.-, 2.1.1.210), no gene assigned.
- 2 Geranylgeranyl diphosphate → PPi + H+ + Prephytoene diphosphate in the cytosol. Geranylgeranyl-diphosphate:geranylgeranyl-diphosphate geranylgeranyltransferase (EC 2.5.1.32, 2.5.1.99), no gene assigned.
- Prephytoene diphosphate → 15-cis-Phytoene + PPi + H+ in the cytosol. prephytoene diphosphate:geranylgeranyl-diphosphate geranylgeranyltransferase (EC 2.5.1.32), no gene assigned.
- Prephytoene diphosphate → Phytoene + PPi + H+ in the cytosol. prephytoene diphosphate:geranylgeranyl-diphosphate geranylgeranyltransferase (EC 2.5.1.32), no gene assigned.

Subsystem: Carotenoid biosynthesis